Lachnobacterium_bovis_C6A12_[LacbovC6A12_FD]-draft (thh32/MiMiC2): TCA cycle VII (acetate-producers)
Organism: Lachnobacterium bovis C6A12
7 reactions and 1 gene.

- Citrate <=> Isocitrate in the cytosol. citrate hydroxymutase (EC 4.2.1.3, 4.2.1.4), encoded by scaffold00009_9708_11861.
- Isocitrate <=> H2O + cis-Aconitate in the cytosol. isocitrate hydro-lyase (cis-aconitate-forming) (EC 4.2.1.3, 4.2.1.4), encoded by scaffold00009_9708_11861.
- Citrate <=> H2O + cis-Aconitate in the cytosol. citrate hydro-lyase (cis-aconitate-forming) (EC 4.2.1.3, 4.2.1.4), encoded by scaffold00009_9708_11861.
- D-threo-Isocitric acid <=> H2O + cis-Aconitate in the cytosol. isocitrate hydro-lyase (cis-aconitate-forming) (EC 4.2.1.3, 4.2.1.4), encoded by scaffold00009_9708_11861.
- D-erythro-Isocitric acid <=> H2O + cis-Aconitate in the cytosol. isocitrate hydro-lyase (cis-aconitate-forming) (EC 4.2.1.3, 4.2.1.4), encoded by scaffold00009_9708_11861.
- Citrate <=> D-threo-Isocitric acid in the cytosol. citrate hydroxymutase (EC 4.2.1.3, 4.2.1.4), encoded by scaffold00009_9708_11861.
- Citrate <=> D-erythro-Isocitric acid in the cytosol. citrate hydroxymutase (EC 4.2.1.3, 4.2.1.4), encoded by scaffold00009_9708_11861.